Generated from BioCyc Pathway/Genome Database (bernardnguyen/RetSynth): phospholipid remodeling (phosphatidylethanolamine, yeast)
Organism: an organism or community that the file does not name
4 reactions and 7 genes.

1. RXN-15036, EC 2.3.1.23
   oleoyl-CoA + 1-18:1-2-lysophosphatidylethanolamine ⇌ 1-18:1-2-18:1-phosphatidylethanolamine + CoA  (CCO-CYTOSOL)
   Genes: (YOR175C) or (YMR313C)

2. RXN-15067, EC 3.1.1.4
   1-18:1-2-18:1-phosphatidylethanolamine + H2O → 1-18:1-2-lysophosphatidylethanolamine + oleate + H+  (CCO-CYTOSOL)
   Genes: YKR089C

3. RXN-15035, EC 3.1.1.5
   1-18:1-2-lysophosphatidylethanolamine + H2O → sn-glycero-3-phosphoethanolamine + oleate + H+  (CCO-CYTOSOL)
   Genes: (YMR006C) or (YMR008C)

4. sn-Glycero-3-phosphoethanolamine glycerophosphohydrolase (RXN-14160), EC 3.1.4.2, 3.1.4.46
   sn-glycero-3-phosphoethanolamine + H2O → sn-glycerol 3-phosphate + ethanolamine + H+  (CCO-CYTOSOL)
   Genes: (b3449) or (YPL110C)

Genes: YOR175C, YMR313C, YMR006C, YMR008C, b3449, YPL110C, YKR089C